One subsystem of 1262876.0 (lanl/friendlyNets), a genome-scale metabolic model of Eggerthella sp. CAG:298: 7 reactions and 5 genes.
The model file names no subsystems; reactions are grouped by the subsystem or pathway that their identifiers have in BiGG, VMH, KEGG or MetaCyc, so a group may be only a fragment of its pathway.

- GDP-mannose → H2O + GDP-4-dehydro-D-rhamnose in the cytosol. GDP-mannose 4,6-hydro-lyase (GDP-4-dehydro-6-deoxy-D-mannose-forming) (EC 4.2.1.47), encoded by CDD59762.1.
- L-Rhamnose ⇌ L-Rhamnulose in the cytosol. L-Rhamnose ketol-isomerase (EC 5.3.1.14), encoded by CDD59889.1.
- L-Rhamnulose + ATP → L-Rhamnulose 1-phosphate + ADP + H+ in the cytosol. ATP:L-rhamnulose 1-phosphotransferase (EC 2.7.1.5), encoded by CDD59891.1.
- L-Rhamnulose 1-phosphate ⇌ L-Lactaldehyde + Glycerone-phosphate in the cytosol. L-Rhamnulose-1-phosphate lactaldehyde-lyase (EC 4.1.2.19), encoded by CDD59887.1.
- beta-L-Rhamnose ⇌ L-Rhamnulose in the cytosol. L-Rhamnose ketol-isomerase (EC 5.3.1.14), encoded by CDD59889.1.
- alpha-L-Rhamnose ⇌ L-Rhamnulose in the cytosol. L-Rhamnose ketol-isomerase (EC 5.3.1.14), encoded by CDD59889.1.
- D-mannose-6-phosphate ⇌ D-Mannose1-phosphate in the cytosol. D-Mannose 6-phosphate 1,6-phosphomutase (EC 5.4.2.8), encoded by CDD60115.1.

Genes: CDD59762.1, CDD59891.1, CDD59889.1, CDD59887.1, CDD60115.1

Subsystem: Fructose and mannose metabolism